SRR22360824_bin.10 (ParkinsonLab/Chicken_microbiome): pyruvate fermentation to isobutanol (engineered)
Organism: an organism or community that the file does not name
21 reactions and 2 genes.

- NAD + Ethanol <-> H+ + Acetaldehyde + NADH in the cytosol. Ethanol:NAD+ oxidoreductase (EC 1.1.1.1), encoded by k141_84490_4782_3652.
- NAD + Glycerol <-> H+ + NADH + D-Glyceraldehyde in the cytosol. Glycerol:NAD+ oxidoreductase (EC 1.1.1.1), encoded by k141_84490_4782_3652.
- 2,3-Dihydroxy-isovalerate -> H2O + 3-Methyl-2-oxobutanoate in the cytosol. 2,3-Dihydroxy-3-methylbutanoate hydro-lyase (EC 4.2.1.9), encoded by k141_176568_6857_8251.
- NAD + Retinol <-> H+ + NADH + Retinal in the cytosol. Retinol:NAD+ oxidoreductase (EC 1.1.1.1), encoded by k141_84490_4782_3652.
- H+ + NADH + Propanal <-> NAD + Optal in the cytosol. Propane-1,3-diol:NAD+ 1-oxidoreductase (EC 1.1.1.1), encoded by k141_84490_4782_3652.
- NAD + 2-phenylethanol <-> H+ + NADH + alpha-Tolualdehyde in the cytosol. Phenylethylalcohol:NAD+ oxidoreductase (EC 1.1.1.1), encoded by k141_84490_4782_3652.
- NAD + Tyrosol <-> H+ + NADH + 4-Hydroxyphenylacetaldehyde in the cytosol. 4-Hydroxyphenylethanol:NAD+ oxidoreductase (EC 1.1.1.1), encoded by k141_84490_4782_3652.
- NAD + 5beta-Cholestane-3alpha,7alpha,26-triol <-> H+ + NADH + 3alpha,7alpha-Dihydroxy-5beta-cholestan-26-al in the cytosol. rxn03282 (EC 1.1.1.1), encoded by k141_84490_4782_3652.
- NAD + 3,4-Dihydroxyphenylethyleneglycol <-> H+ + NADH + 3,4-Dihydroxymandelaldehyde in the cytosol. 3,4-Dihydroxyphenylethyleneglycol:NAD+ oxidoreductase (EC 1.1.1.1), encoded by k141_84490_4782_3652.
- 2,3-Dihydroxy-3-methylvalerate -> H2O + 3MOP in the cytosol. (R)-2,3-Dihydroxy-3-methylpentanoate hydro-lyase (EC 4.2.1.9), encoded by k141_176568_6857_8251.
- NAD + Isoamyl alcohol <-> H+ + NADH + 3-Methylbutanal in the cytosol. 3-Methylbutanol:NAD(P) oxidoreductase (EC 1.1.1.1), encoded by k141_84490_4782_3652.
- NAD + 1-Naphthalenemethanol <-> H+ + NADH + 1-Naphthaldehyde in the cytosol. 1-hydroxymethylnaphthalene:NAD+ oxidoreductase (EC 1.1.1.1), encoded by k141_84490_4782_3652.
- NAD + (2-Naphthyl)methanol <-> H+ + NADH + 2-Naphthaldehyde in the cytosol. (2-naphthyl)methanol:NAD+ oxidoreductase (EC 1.1.1.1), encoded by k141_84490_4782_3652.
- H+ + NADH + Chloral hydrate -> H2O + NAD + Trichloroethanol in the cytosol. Trichloroethanol:NAD+ oxidoreductase (EC 1.1.1.1), encoded by k141_84490_4782_3652.
- 2,3-Dihydroxy-3-methylvalerate -> H2O + (R)-2-Oxo-3-methylpentanoate in the cytosol. dihydroxy-acid dehydratase (2,3-dihydroxy-3-methylpentanoate) (EC 4.2.1.9), encoded by k141_176568_6857_8251.
- H+ + NADH + Aldophosphamide <-> NAD + Alcophosphamide in the cytosol. alcophosphamide:NAD+ oxidoreductase (EC 1.1.1.1), encoded by k141_84490_4782_3652.
- NAD + 2-Phenyl-1,3-propanediol monocarbamate <-> H+ + NADH + 3-Carbamoyl-2-phenylpropionaldehyde in the cytosol. 2-phenyl-1,3-propanediol monocarbamate:NAD+ oxidoreductase (EC 1.1.1.1), encoded by k141_84490_4782_3652.
- NAD + 4-Hydroxy-5-phenyltetrahydro-1,3-oxazin-2-one <-> H+ + NADH + 5-Phenyl-1,3-oxazinane-2,4-dione in the cytosol. 4-hydroxy-5-phenyltetrahydro-1,3-oxazin-2-one:NAD+ oxidoreductase (EC 1.1.1.1), encoded by k141_84490_4782_3652.
- NAD + trans-3-Chloro-2-propene-1-ol <-> H+ + NADH + 3-Chloroallyl aldehyde in the cytosol. trans-3-Chloro-2-propene-1-ol:NAD+ oxidoreductase (EC 1.1.1.1), encoded by k141_84490_4782_3652.
- NAD + cis-3-Chloro-2-propene-1-ol <-> H+ + NADH + cis-3-Chloroallyl aldehyde in the cytosol. cis-3-Chloro-2-propene-1-ol:NAD+ oxidoreductase (EC 1.1.1.1), encoded by k141_84490_4782_3652.
- (2R)-2,3-dihydroxy-3-methylbutanoate -> H2O + 3-Methyl-2-oxobutanoate in the cytosol. (R)-2,3-Dihydroxy-3-methylbutanoate hydro-lyase (EC 4.2.1.9), encoded by k141_176568_6857_8251.

Genes: k141_84490_4782_3652, k141_176568_6857_8251